Cardiolipin Biosynthesis CL(18:1(11Z)/22:5(7Z,10Z,13Z,16Z,19Z)/22:5(4Z,7Z,10Z,13Z,16Z)/18:2(9Z,12Z)) (SMP0079030, PW080046)

Organism: Bos taurus
Category: Metabolic

Description:
Cardiolipin (CL) is an important component of the inner mitochondrial membrane where it constitutes about 20% of the total lipid composition. It is essential for the optimal function of numerous enzymes that are involved in mitochondrial energy metabolism. (Wikipedia) Cardiolipin biosynthesis occurs mainly in the mitochondria, but there also exists an alternative synthesis route for CDP-diacylglycerol that takes place in the endoplasmic reticulum. This second route may supplement this pathway. All membrane-localized enzymes are coloured dark green in the image. First, dihydroxyacetone phosphate (or glycerone phosphate) from glycolysis is used by the cytosolic enzyme glycerol-3-phosphate dehydrogenase [NAD(+)] to synthesize sn-glycerol 3-phosphate. Second, the mitochondrial outer membrane enzyme glycerol-3-phosphate acyltransferase esterifies an acyl-group to the sn-1 position of sn-glycerol 3-phosphate to form 1-acyl-sn-glycerol 3-phosphate (lysophosphatidic acid or LPA). Third, the enzyme 1-acyl-sn-glycerol-3-phosphate acyltransferase converts LPA into phosphatidic acid (PA or 1,2-diacyl-sn-glycerol 3-phosphate) by esterifying an acyl-group to the sn-2 position of the glycerol backbone. PA is then transferred to the inner mitochondrial membrane to continue cardiolipin synthesis. Fourth, magnesium-dependent phosphatidate cytidylyltransferase catalyzes the conversion of PA into CDP-diacylglycerol. Fifth, CDP-diacylglycerol--glycerol-3-phosphate 3-phosphatidyltransferase synthesizes phosphatidylglycerophosphate (PGP). Sixth, phosphatidylglycerophosphatase and protein-tyrosine phosphatase dephosphorylates PGP to form phosphatidylglycerol (PG). Last, cardiolipin synthase catalyzes the synthesis of cardiolipin by transferring a phosphatidyl group from a second CDP-diacylglycerol to PG. It requires a divalent metal cation cofactor.

Proteins:
Glycerol-3-phosphate dehydrogenase [NAD(+)], cytoplasmic (GPD1, Q5EA88); Phosphatidate cytidylyltransferase 2 (CDS2, A0JNC1); Dihydroxyacetone phosphate acyltransferase (GNPAT, A4IF87); CDP-diacylglycerol--glycerol-3-phosphate 3-phosphatidyltransferase, mitochondrial (PGS1, Q2KJ28); CRLS1 protein (CRLS1, A5PJS7); Protein tyrosine phosphatase, mitochondrial 1 (PTPMT1, Q2NKZ7); 1-acyl-sn-glycerol-3-phosphate acyltransferase delta (AGPAT4, Q5E9R2)

Metabolites:
CDP-DG(18:1(11Z)/22:5(7Z,10Z,13Z,16Z,19Z)); CDP-DG(22:5(4Z,7Z,10Z,13Z,16Z)/18:2(9Z,12Z)); CL(18:1(11Z)/22:5(7Z,10Z,13Z,16Z,19Z)/22:5(4Z,7Z,10Z,13Z,16Z)/18:2(9Z,12Z)); Clupanodonoyl-CoA; Coenzyme A; Cytidine monophosphate; Cytidine triphosphate; Dihydroxyacetone phosphate; Glycerol 3-phosphate; Hydrogen Ion; LPA(18:1(11Z)/0:0); NAD; NADH; PA(18:1(11Z)/22:5(7Z,10Z,13Z,16Z,19Z)); PG(18:1(11Z)/22:5(7Z,10Z,13Z,16Z,19Z)); PGP(18:1(11Z)/22:5(7Z,10Z,13Z,16Z,19Z)); Phosphate; Pyrophosphate; Water; cis-Vaccenoyl-CoA

Reactions:
1. NADH + Dihydroxyacetone phosphate + Hydrogen Ion => NAD + Glycerol 3-phosphate; enzyme: Glycerol-3-phosphate dehydrogenase [NAD(+)], cytoplasmic (GPD1)
2. Glycerol 3-phosphate + cis-Vaccenoyl-CoA => Coenzyme A + LPA(18:1(11Z)/0:0); enzyme: Dihydroxyacetone phosphate acyltransferase (GNPAT)
3. Clupanodonoyl-CoA + LPA(18:1(11Z)/0:0) => Coenzyme A + PA(18:1(11Z)/22:5(7Z,10Z,13Z,16Z,19Z)); enzyme: 1-acyl-sn-glycerol-3-phosphate acyltransferase delta (AGPAT4)
4. Transport: PA(18:1(11Z)/22:5(7Z,10Z,13Z,16Z,19Z)) [Mitochondrial Outer Membrane] => PA(18:1(11Z)/22:5(7Z,10Z,13Z,16Z,19Z)) [Mitochondrial Inner Membrane]
5. Cytidine triphosphate + PA(18:1(11Z)/22:5(7Z,10Z,13Z,16Z,19Z)) => CDP-DG(18:1(11Z)/22:5(7Z,10Z,13Z,16Z,19Z)) + Pyrophosphate; enzyme: Phosphatidate cytidylyltransferase 2 (CDS2); EC 2.7.7.41
6. CDP-DG(18:1(11Z)/22:5(7Z,10Z,13Z,16Z,19Z)) + Glycerol 3-phosphate => Cytidine monophosphate + PGP(18:1(11Z)/22:5(7Z,10Z,13Z,16Z,19Z)); enzyme: CDP-diacylglycerol--glycerol-3-phosphate 3-phosphatidyltransferase, mitochondrial (PGS1); EC 2.7.8.5
7. Water + PGP(18:1(11Z)/22:5(7Z,10Z,13Z,16Z,19Z)) => Phosphate + PG(18:1(11Z)/22:5(7Z,10Z,13Z,16Z,19Z)); enzyme: Protein tyrosine phosphatase, mitochondrial 1 (PTPMT1)
8. CDP-DG(22:5(4Z,7Z,10Z,13Z,16Z)/18:2(9Z,12Z)) + PG(18:1(11Z)/22:5(7Z,10Z,13Z,16Z,19Z)) => Cytidine monophosphate + CL(18:1(11Z)/22:5(7Z,10Z,13Z,16Z,19Z)/22:5(4Z,7Z,10Z,13Z,16Z)/18:2(9Z,12Z)); enzyme: CRLS1 protein (CRLS1)

Linked pathways:
Glycolysis via Dihydroxyacetone phosphate